C_beijerinckii_13821 (DriesClose/Validation-PaRMMoSaHN): melatonin degradation II
Organism: an organism or community that the file does not name
18 reactions and 1 gene.

1. Tryptamine:oxygen oxidoreductase(deaminating)(flavin-containing) (rxn01564_c0), EC 1.4.3.4, 1.4.3.9
   H2O + O2 + Tryptamine → H2O2 + NH3 + Indoleacetaldehyde  (cytosol)
   Genes: EGBHEG_10885
   KEGG R02173; MetaNetX MNXR104952

2. Tyramine:oxygen oxidoreductase(deaminating)(flavin-containing) (rxn01715_c0), EC 1.4.3.4, 1.4.3.9
   H2O + O2 + Tyramine → H2O2 + NH3 + 4-Hydroxyphenylacetaldehyde  (cytosol)
   Genes: EGBHEG_10885
   KEGG R02382; MetaNetX MNXR104996

3. Aminoacetone:oxygen oxidoreductase(deaminating)(flavin-containing) (rxn01833_c0), EC 1.4.3.4, 1.4.3.9
   H2O + O2 + Aminoacetone → H2O2 + NH3 + 2-Oxopropanal  (cytosol)
   Genes: EGBHEG_10885
   KEGG R02529; MetaNetX MNXR95149

4. 4-[(1R)-2-Amino-1-hydroxyethyl]-1,2-benzenediol:oxygen oxidoreductase(deaminating)(flavin-containing) (rxn01836_c0), EC 1.4.3.4, 1.4.3.9
   H2O + O2 + Arterenol → H2O2 + NH3 + 3,4-Dihydroxymandelaldehyde  (cytosol)
   Genes: EGBHEG_10885
   KEGG R02532; MetaNetX MNXR94988

5. Phenethylamine:oxygen oxidoreductase (deaminating) (rxn01903_c0), EC 1.4.3.4, 1.4.3.9
   H2O + O2 + Phenethylamine → H2O2 + NH3 + alpha-Tolualdehyde  (cytosol)
   Genes: EGBHEG_10885
   KEGG R02613; MetaNetX MNXR102461

6. 5-Hydroxytryptamine:oxygen oxidoreductase(deaminating)(flavin-containing) (rxn02081_c0), EC 1.4.3.4, 1.4.3.9
   H2O + O2 + Serotonin → H2O2 + NH3 + 5-Hydroxyindoleacetaldehyde  (cytosol)
   Genes: EGBHEG_10885
   KEGG R02908; MetaNetX MNXR95082

7. 4-[(1R)-1-Hydroxy-2-(methylamino)ethyl]-1,2-benzenediol:oxygen oxidoreductase(deaminating)(flavin-containing) (rxn02087_c0), EC 1.4.3.4, 1.4.3.9
   H2O + O2 + L-Adrenaline → H2O2 + Methanamine + 3,4-Dihydroxymandelaldehyde  (cytosol)
   Genes: EGBHEG_10885
   KEGG R02919; MetaNetX MNXR107825

8. N-Acetylputrescine:oxygen oxidoreductase(deaminating)(flavin-containing) (rxn02826_c0), EC 1.4.3.4, 1.4.3.9
   H2O + O2 + N-Acetylputrescine → H2O2 + NH3 + N4-Acetylaminobutanal  (cytosol)
   Genes: EGBHEG_10885
   KEGG R04025; MetaNetX MNXR95900

9. 4-(2-Aminoethyl)-1,2-benzenediol:oxygen oxidoreductase(deaminating)(flavin-containing) (rxn02993_c0), EC 1.4.3.4, 1.4.3.9
   H2O + O2 + Dopamine → H2O2 + NH3 + Protocatechuatealdehyde  (cytosol)
   Genes: EGBHEG_10885
   KEGG R04300; MetaNetX MNXR94989

10. N-Methylhistamine:oxygen oxidoreductase (deaminating) (copper-containing) (rxn03195_c0), EC 1.4.3.4, 1.4.3.9
   H2O + O2 + 3-Methylhistamine → H2O2 + NH3 + Methylimidazoleacetaldehyde  (cytosol)
   Genes: EGBHEG_10885
   KEGG R04674; MetaNetX MNXR109037

11. 3-Methoxytyramine:oxygen oxidoreductase (deaminating) (copper-containing) (rxn03342_c0), EC 1.4.3.4, 1.4.3.9
   H2O + O2 + 3-Methoxytyramine → H2O2 + NH3 + 3-Methoxy-4-hydroxyphenylacetaldehyde  (cytosol)
   Genes: EGBHEG_10885
   KEGG R04890; MetaNetX MNXR94931

12. L-Normetanephrine:oxygen oxidoreductase (deaminating) (copper-containing) (rxn03345_c0), EC 1.4.3.4, 1.4.3.9
   H2O + O2 + L-Normetanephrine → H2O2 + NH3 + 3-Methoxy-4-hydroxyphenylglycolaldehyde  (cytosol)
   Genes: EGBHEG_10885
   KEGG R04893; MetaNetX MNXR109198

13. L-Metanephrine:oxygen oxidoreductase (deaminating) (flavin-containing) (rxn03346_c0), EC 1.4.3.4, 1.4.3.9
   H2O + O2 + L-Metanephrine → H2O2 + Methanamine + 3-Methoxy-4-hydroxyphenylglycolaldehyde  (cytosol)
   Genes: EGBHEG_10885
   KEGG R04894; MetaNetX MNXR109199

14. 3-Hydroxykynurenamine:oxygen oxidoreductase(deaminating)(flavin-containing) (rxn03358_c0), EC 1.4.3.4, 1.4.3.9
   O2 + 3-Hydroxykynurenamine → H2O2 + NH3 + Quinoline-4,8-diol  (cytosol)
   Genes: EGBHEG_10885
   KEGG R04907; MetaNetX MNXR94907

15. 5-Hydroxykynurenamine:oxygen oxidoreductase(deaminating)(flavin-containing) (rxn03359_c0), EC 1.4.3.4, 1.4.3.9
   O2 + 5-Hydroxykynurenamine → H2O2 + NH3 + Quinoline-4,6-diol  (cytosol)
   Genes: EGBHEG_10885

16. didemethylcitalopram:oxygen oxidoreductase(deaminating)(flavin-containing) (rxn11875_c0), EC 1.4.3.4, 1.4.3.9
   H2O + O2 + Didemethylcitalopram → H2O2 + NH3 + Citalopram aldehyde  (cytosol)
   Genes: EGBHEG_10885
   KEGG R08348; MetaNetX MNXR97217

17. Citalopram:oxygen oxidoreductase(deaminating)(flavin-containing) (rxn12038_c0), EC 1.4.3.4, 1.4.3.9
   H2O + O2 + Citalopram → H2O2 + Citalopram aldehyde + (CH3)2NH  (cytosol)
   Genes: EGBHEG_10885
   KEGG R08346; MetaNetX MNXR111897

18. Demethylcitalopram:oxygen oxidoreductase(deaminating)(flavin-containing) (rxn12039_c0), EC 1.4.3.4, 1.4.3.9
   H2O + O2 + Demethylcitalopram → H2O2 + Methanamine + Citalopram aldehyde  (cytosol)
   Genes: EGBHEG_10885
   KEGG R08347; MetaNetX MNXR111898